1263757.3 (emmamglass/PATHGENN): Methane metabolism
Organism: Mycoplasmoides pneumoniae 54524
5 reactions and 6 genes.
The model file names no subsystems; reactions are grouped by the subsystem or pathway that their identifiers have in BiGG, VMH, KEGG or MetaCyc, so a group may be only a fragment of its pathway.
The model names genes by KEGG entries, such as anr:Ana3638_16390. These are probably homologs, not this organism's own genes.

- L-Glutamate + Coenzyme F420 + ATP => 5-O-({[(2S)-1-{[(1S)-1-carboxylato-4-{[(1S)-1-carboxylato-4-{[(1S)-1,3-dicarboxylatopropyl]amino}-4-oxobutyl]amino}-4-oxobutyl]amino}-1-oxopropan-2-yl]oxy}phosphinato)-1-deoxy-1-(8-hydroxy-2,4-dioxo-2H-pyrimido[4,5-b]quinolin-3-id-10(4H)-yl)-D-ribitol + Phosphate + ADP + H+ in the cytosol. L-glutamate:coenzyme gamma-F420-2 (ADP-forming) (EC 6.3.2.32), encoded by anr:Ana3638_16390 or pbut:DTO10_04465.
- Glyceraldehyde3-phosphate + Glycerone-phosphate <=> D-fructose-1,6-bisphosphate in the cytosol. Fructose-Bisphosphate Aldolase, Putative (EC 4.1.2.13), encoded by mpn:MPN025.
- ATP + D-fructose-6-phosphate <=> ADP + H+ + D-fructose-1,6-bisphosphate in the cytosol. Phosphofructokinase (EC 2.7.1.11), encoded by mpn:MPN302.
- S-(Hydroxymethyl)glutathione + NAD <=> S-Formylglutathione + NADH + H+ in the cytosol. RXN-2962 (EC 1.-.-.-, 1.1.1.284), encoded by phb:HYN04_09505.
- H4MPT + L-Serine <=> 5,10-Methylenetetrahydromethanopterin + H2O + Glycine in the cytosol. 5,10-methylenetetrahydromethanopterin:glycine hydroxymethyltransferase (EC 2.1.2.-, 2.1.2.1), encoded by mpn:MPN576.

Genes: anr:Ana3638_16390, pbut:DTO10_04465, mpn:MPN025, phb:HYN04_09505, mpn:MPN576, mpn:MPN302